One subsystem of Leptolyngbya_sp.O-77 (paromita98/RECONSTRUCTION-OF-GENOME-SCALE-METABOLIC-MODEL), a genome-scale metabolic model of an organism or community that the file does not name: 54 reactions and 8 genes.

- (R)-3-Hydroxybutanoyl-[acyl-carrier protein] → H2O + But-2-enoyl-[acyl-carrier protein] in the cytosol. (3R)-3-Hydroxybutanoyl-[acyl-carrier-protein] hydro-lyase (EC 4.2.1.59, 4.2.1.58, 4.2.1.60, 4.2.1.61), encoded by NZ_AP017367_1_259765_259325. KEGG R04428; MetaNetX MNXR94886.
- (R)-3-Hydroxyacyl-[acyl-carrier protein] ⇌ H2O + But-2-enoyl-[acyl-carrier protein] in the cytosol. 3-hydroxyacyl-[acyl-carrier-protein] dehydratase (n-C4:0) (EC 4.2.1.59, 4.2.1.58, 4.2.1.60, 4.2.1.61), encoded by NZ_AP017367_1_259765_259325.
- D-3-Hydroxyhexanoyl-[acp] ⇌ H2O + (2E)-Hexenoyl-[acp] in the cytosol. (3R)-3-Hydroxybutanoyl-[acyl-carrier-protein] hydro-lyase (EC 2.3.1.86), encoded by NZ_AP017367_1_259765_259325 or NZ_AP017367_1_648663_650432. KEGG R04954; MetaNetX MNXR94887.
- H+ + NADPH + (2E)-Hexenoyl-[acp] → NADP + Hexanoyl-ACP in the cytosol. Hexanoyl-[acyl-carrier protein]:oxoacyl- and enoyl-reducing and thioester-hydrolysing) (EC 1.3.1.10, 1.3.1.104, 1.3.1.39), encoded by NZ_AP017367_1_1185278_1186039 or NZ_AP017367_1_648663_650432. KEGG R04956; MetaNetX MNXR109247.
- H+ + Hexanoyl-ACP + Malonyl-acyl-carrierprotein- → CO2 + 3-oxooctanoyl-acp + ACP in the cytosol. hexanoyl-[acyl-carrier protein]:malonyl-[acyl-carrier-protein] C-acyltransferase (decarboxylating) (EC 2.3.1.179, 2.3.1.41), encoded by NZ_AP017367_1_3902520_3903743 or NZ_AP017367_1_648663_650432 or NZ_AP017367_1_808403_807441. KEGG R04957; MetaNetX MNXR109248.
- NADP + (R)-3-Hydroxyoctanoyl-[acyl-carrier protein] ⇌ H+ + NADPH + 3-oxooctanoyl-acp in the cytosol. (3R)-3-Hydroxyoctanoyl-[acyl-carrier-protein]:NADP+ oxidoreductase (EC 1.1.1.100), encoded by NZ_AP017367_1_3282122_3281394 or NZ_AP017367_1_648663_650432. KEGG R04536; MetaNetX MNXR94953.
- R-3-hydroxypalmitoyl-acyl-carrierprotein- ⇌ H2O + (2E)-Hexadecenoyl-[acp] in the cytosol. (3R)-3-Hydroxypalmitoyl-[acyl-carrier-protein] hydro-lyase (EC 2.3.1.86), encoded by NZ_AP017367_1_259765_259325 or NZ_AP017367_1_648663_650432. KEGG R04544; MetaNetX MNXR94881.
- H+ + NADPH + (2E)-Hexadecenoyl-[acp] ⇌ NADP + Palmitoyl-ACP in the cytosol. trans hexadecenoyl-[acp] reductase (NADPH, B-specific) (EC 1.3.1.10, 1.3.1.104, 1.3.1.39), encoded by NZ_AP017367_1_1185278_1186039.
- H+ + Malonyl-acyl-carrierprotein- + Palmitoyl-ACP → CO2 + ACP + 3-Oxooctadecanoyl-[acyl-carrier protein] in the cytosol. 3-oxoacyl-[acyl-carrier-protein] synthase (n-C18:0) (EC 2.3.1.179, 2.3.1.41), encoded by NZ_AP017367_1_3902520_3903743.
- H+ + NADPH + 3-Oxooctadecanoyl-[acyl-carrier protein] ⇌ NADP + R-3-Hydroxyoctadecanoyl-acyl-carrierprotein- in the cytosol. 3-oxoacyl-[acyl-carrier-protein] reductase (n-C18:0) (EC 1.1.1.100), encoded by NZ_AP017367_1_3282122_3281394.
- R-3-Hydroxyoctadecanoyl-acyl-carrierprotein- → H2O + trans-octadec-2-enoyl-[acyl-carrier protein] in the cytosol. 3-hydroxyacyl-[acyl-carrier-protein] dehydratase (n-C18:0) (EC 4.2.1.59, 4.2.1.58, 4.2.1.60, 4.2.1.61), encoded by NZ_AP017367_1_259765_259325. KEGG R07764; MetaNetX MNXR94883.
- (R)-3-Hydroxyoctanoyl-[acyl-carrier protein] → H2O + (2E)-Octenoyl-[acp] in the cytosol. (3R)-3-Hydroxybutanoyl-[acyl-carrier-protein] hydro-lyase (EC 2.3.1.86), encoded by NZ_AP017367_1_259765_259325 or NZ_AP017367_1_648663_650432. KEGG R04537; MetaNetX MNXR94888.
- H+ + NADPH + (2E)-Octenoyl-[acp] → NADP + Octanoyl-ACP in the cytosol. Octanoyl-[acyl-carrier protein]:malonyl-CoA C-acyltransferase(decarboxylating, oxoacyl- and enoyl-reducing and thioester-hydrolysing) (EC 1.3.1.10, 1.3.1.104, 1.3.1.39), encoded by NZ_AP017367_1_1185278_1186039 or NZ_AP017367_1_648663_650432. KEGG R04959; MetaNetX MNXR109250.
- H+ + Octanoyl-ACP + Malonyl-acyl-carrierprotein- → CO2 + 3-oxodecanoyl-acp + ACP in the cytosol. Octanoyl-[acyl-carrier protein]:malonyl-[acyl-carrier-protein] C-acyltransferase (decarboxylating) (EC 2.3.1.179, 2.3.1.41), encoded by NZ_AP017367_1_3902520_3903743 or NZ_AP017367_1_648663_650432 or NZ_AP017367_1_808403_807441. KEGG R04960; MetaNetX MNXR109251.
- H+ + NADPH + 3-oxodecanoyl-acp → NADP + (R)-3-Hydroxydecanoyl-[acyl-carrier protein] in the cytosol. (3R)-3-Hydroxydecanoyl-[acyl-carrier-protein]:NADP+ oxidoreductase (EC 1.1.1.100), encoded by NZ_AP017367_1_3282122_3281394 or NZ_AP017367_1_648663_650432. KEGG R04534; MetaNetX MNXR94941.
- (R)-3-Hydroxydecanoyl-[acyl-carrier protein] ⇌ H2O + (2E)-Decenoyl-[acp] in the cytosol. (3R)-3-Hydroxybutanoyl-[acyl-carrier-protein] hydro-lyase (EC 2.3.1.86), encoded by NZ_AP017367_1_259765_259325 or NZ_AP017367_1_648663_650432. KEGG R04535; MetaNetX MNXR94876.
- H2O + Octanoyl-ACP → H+ + ACP + octanoate in the cytosol. fatty-acyl-ACP hydrolase (EC 3.1.2.14), no gene assigned. KEGG R08157; MetaNetX MNXR111734.
- HMA ⇌ H2O + (2E)-Tetradecenoyl-[acp] in the cytosol. (3R)-3-Hydroxypalmitoyl-[acyl-carrier-protein] hydro-lyase (EC 2.3.1.86), encoded by NZ_AP017367_1_259765_259325 or NZ_AP017367_1_648663_650432. KEGG R04568; MetaNetX MNXR94879.
- NADP + R-3-hydroxypalmitoyl-acyl-carrierprotein- ⇌ H+ + NADPH + 3-oxohexadecanoyl-acp in the cytosol. (3R)-3-Hydroxypalmitoyl-[acyl-carrier-protein]:NADP+ oxidoreductase (EC 1.1.1.100), encoded by NZ_AP017367_1_3282122_3281394 or NZ_AP017367_1_648663_650432. KEGG R04543; MetaNetX MNXR94946.
- NADP + D-3-Hydroxyhexanoyl-[acp] ⇌ H+ + NADPH + 3-Oxohexanoyl-[acp] in the cytosol. (3R)-3-Hydroxyhexanoyl-[acyl-carrier-protein]:NADP+ oxidoreductase (EC 1.1.1.100), encoded by NZ_AP017367_1_3282122_3281394 or NZ_AP017367_1_648663_650432. KEGG R04953; MetaNetX MNXR94952.
- NADP + (R)-3-Hydroxybutanoyl-[acyl-carrier protein] ⇌ H+ + NADPH + Acetoacetyl-ACP in the cytosol. (3R)-3-Hydroxybutanoyl-[acyl-carrier protein]:NADP+ oxidoreductase (EC 1.1.1.100), encoded by NZ_AP017367_1_3282122_3281394 or NZ_AP017367_1_648663_650432. KEGG R04533; MetaNetX MNXR94951.
- NADP + D-3-Hydroxydodecanoyl-[acp] ⇌ H+ + NADPH + 3-oxododecanoyl-acp in the cytosol. (3R)-3-Hydroxydodecanoyl-[acyl-carrier-protein]:NADP+ oxidoreductase (EC 1.1.1.100), encoded by NZ_AP017367_1_3282122_3281394 or NZ_AP017367_1_648663_650432. KEGG R04964; MetaNetX MNXR94942.
- NADP + HMA ⇌ H+ + NADPH + 3-oxotetradecanoyl-acp in the cytosol. (3R)-3-Hydroxytetradecanoyl-[acyl-carrier-protein]:NADP+ oxidoreductase (EC 1.1.1.100), encoded by NZ_AP017367_1_3282122_3281394 or NZ_AP017367_1_648663_650432. KEGG R04566; MetaNetX MNXR94944.
- H+ + Myristoyl-ACP + Malonyl-acyl-carrierprotein- → CO2 + 3-oxohexadecanoyl-acp + ACP in the cytosol. Tetradecanoyl-[acyl-carrier protein]:malonyl-[acyl-carrier-protein] C-acyltransferase (decarboxylating) (EC 2.3.1.179, 2.3.1.41), encoded by NZ_AP017367_1_3902520_3903743 or NZ_AP017367_1_648663_650432 or NZ_AP017367_1_808403_807441. KEGG R04968; MetaNetX MNXR109257.
- H+ + Butyryl-ACP + Malonyl-acyl-carrierprotein- → CO2 + 3-Oxohexanoyl-[acp] + ACP in the cytosol. butyryl-[acyl-carrier protein]:malonyl-[acyl-carrier-protein] C-acyltransferase (decarboxylating) (EC 2.3.1.179, 2.3.1.41), encoded by NZ_AP017367_1_3902520_3903743 or NZ_AP017367_1_648663_650432 or NZ_AP017367_1_808403_807441. KEGG R04952; MetaNetX MNXR109245.
- H+ + Decanoyl-ACP + Malonyl-acyl-carrierprotein- → CO2 + 3-oxododecanoyl-acp + ACP in the cytosol. Decanoyl-[acyl-carrier protein]:malonyl-[acyl-carrier-protein] C-acyltransferase (decarboxylating) (EC 2.3.1.179, 2.3.1.41), encoded by NZ_AP017367_1_3902520_3903743 or NZ_AP017367_1_648663_650432 or NZ_AP017367_1_808403_807441. KEGG R04963; MetaNetX MNXR109254.
- H+ + NADPH + (2E)-Dodecenoyl-[acp] → NADP + Dodecanoyl-ACP in the cytosol. Dodecanoyl-[acyl-carrier protein]: malonyl-CoA C-acyltransferase(decarboxylating, oxoacyl- and enoyl-reducing and thioester-hydrolysing) (EC 1.3.1.10, 1.3.1.104, 1.3.1.39), encoded by NZ_AP017367_1_1185278_1186039 or NZ_AP017367_1_648663_650432. KEGG R04725; MetaNetX MNXR109081.
- H+ + Dodecanoyl-ACP + Malonyl-acyl-carrierprotein- → CO2 + 3-oxotetradecanoyl-acp + ACP in the cytosol. dodecanoyl-[acyl-carrier-protein]:malonyl-[acyl-carrier-protein] C-acyltransferase (decarboxylating) (EC 2.3.1.179, 2.3.1.41), encoded by NZ_AP017367_1_3902520_3903743 or NZ_AP017367_1_648663_650432 or NZ_AP017367_1_808403_807441. KEGG R04726; MetaNetX MNXR109082.
- H2O + Dodecanoyl-ACP → H+ + ACP + ddca in the cytosol. Dodecanoyl-[acyl-carrier-protein] hydrolase (EC 3.1.2.21), encoded by NZ_AP017367_1_1132494_1134830 or NZ_AP017367_1_3479093_3476793. KEGG R04014; MetaNetX MNXR108591.
- H+ + NADPH + trans-2,3-Dehydroacyl-[acyl-carrier protein] → NADP + Acyl-[acyl-carrier protein] in the cytosol. Acyl-[acyl-carrier protein]:NADP+ oxidoreductase (A-specific) (EC 1.3.1.10, 1.3.1.104, 1.3.1.39), encoded by NZ_AP017367_1_1185278_1186039. KEGG R01404; MetaNetX MNXR106971.
- R-3-hydroxypalmitoyl-acyl-carrierprotein- ⇌ H2O + 2-Hexadecenoyl-[acyl-carrier protein] in the cytosol. (3R)-3-Hydroxypalmitoyl-[acyl-carrier protein] hydro-lyase (EC 4.2.1.59, 4.2.1.58, 4.2.1.60, 4.2.1.61), encoded by NZ_AP017367_1_259765_259325.
- H+ + Malonyl-acyl-carrierprotein- + cis-dec-3-enoyl-[acyl-carrier protein] → CO2 + ACP + 3-oxo-cis-dodec-5-enoyl-[acyl-carrier protein] in the cytosol. 3-oxoacyl-[acyl-carrier-protein] synthase (n-C12:1) (EC 2.3.1.179, 2.3.1.41), encoded by NZ_AP017367_1_3902520_3903743.
- H+ + NADPH + 3-oxo-cis-dodec-5-enoyl-[acyl-carrier protein] ⇌ NADP + (R)-3-hydroxy-cis-dodec-5-enoyl-[acyl-carrier protein] in the cytosol. 3-oxoacyl-[acyl-carrier-protein] reductase (n-C12:1) (EC 1.1.1.100), encoded by NZ_AP017367_1_3282122_3281394.
- (R)-3-hydroxy-cis-dodec-5-enoyl-[acyl-carrier protein] → H2O + trans-3-cis-5-dodecenoyl-[acyl-carrier protein] in the cytosol. 3-hydroxyacyl-[acyl-carrier-protein] dehydratase (n-C12:1) (EC 4.2.1.59, 4.2.1.58, 4.2.1.60, 4.2.1.61), encoded by NZ_AP017367_1_259765_259325.
- H+ + Malonyl-acyl-carrierprotein- + cis-dodec-5-enoyl-[acyl-carrier protein] → CO2 + ACP + 3-oxo-cis-myristol-7-eoyl-[acyl-carrier protein] in the cytosol. 3-oxoacyl-[acyl-carrier-protein] synthase (n-C14:1) (EC 2.3.1.179, 2.3.1.41), encoded by NZ_AP017367_1_3902520_3903743.
- H+ + NADPH + 3-oxo-cis-myristol-7-eoyl-[acyl-carrier protein] ⇌ NADP + (R)-3-hydroxy-cis-myristol-7-eoyl-[acyl-carrier protein] in the cytosol. 3-oxoacyl-[acyl-carrier-protein] reductase (n-C14:1) (EC 1.1.1.100), encoded by NZ_AP017367_1_3282122_3281394.
- (R)-3-hydroxy-cis-myristol-7-eoyl-[acyl-carrier protein] → H2O + trans-3-cis-7-myristoleoyl-[acyl-carrier protein] in the cytosol. 3-hydroxyacyl-[acyl-carrier-protein] dehydratase (n-C14:1) (EC 4.2.1.59, 4.2.1.58, 4.2.1.60, 4.2.1.61), encoded by NZ_AP017367_1_259765_259325.
- H+ + Malonyl-acyl-carrierprotein- + Tetradecenoyl-ACP → CO2 + ACP + 3-oxo-cis-palm-9-eoyl-[acyl-carrier protein] in the cytosol. 3-oxoacyl-[acyl-carrier-protein] synthase (n-C16:1) (EC 2.3.1.179, 2.3.1.41), encoded by NZ_AP017367_1_3902520_3903743.
- H+ + NADPH + 3-oxo-cis-palm-9-eoyl-[acyl-carrier protein] ⇌ NADP + (R)-3-hydroxy-cis-palm-9-eoyl-[acyl-carrier protein] in the cytosol. 3-oxoacyl-[acyl-carrier-protein] reductase (n-C16:1) (EC 1.1.1.100), encoded by NZ_AP017367_1_3282122_3281394.
- (R)-3-hydroxy-cis-palm-9-eoyl-[acyl-carrier protein] → H2O + trans-3-cis-9-palmitoleoyl-[acyl-carrier protein] in the cytosol. 3-hydroxyacyl-[acyl-carrier-protein] dehydratase (n-C16:1) (EC 4.2.1.59, 4.2.1.58, 4.2.1.60, 4.2.1.61), encoded by NZ_AP017367_1_259765_259325.
- H+ + Malonyl-acyl-carrierprotein- + Hexadecenoyl-ACP → CO2 + ACP + 3-oxo-cis-vacc-11-enoyl-[acyl-carrier protein] in the cytosol. 3-oxoacyl-[acyl-carrier-protein] synthase (n-C18:1) (EC 2.3.1.179, 2.3.1.41), encoded by NZ_AP017367_1_3902520_3903743.
- H+ + NADPH + 3-oxo-cis-vacc-11-enoyl-[acyl-carrier protein] ⇌ NADP + (R)-3-hydroxy-cis-vacc-11-enoyl-[acyl-carrier protein] in the cytosol. 3-oxoacyl-[acyl-carrier-protein] reductase (n-C18:1) (EC 1.1.1.100), encoded by NZ_AP017367_1_3282122_3281394.
- (R)-3-hydroxy-cis-vacc-11-enoyl-[acyl-carrier protein] → H2O + trans-3-cis-11-vacceoyl-[acyl-carrier protein] in the cytosol. 3-hydroxyacyl-[acyl-carrier-protein] dehydratase (n-C18:1) (EC 4.2.1.59, 4.2.1.58, 4.2.1.60, 4.2.1.61), encoded by NZ_AP017367_1_259765_259325.
- H2O + Decanoyl-ACP → H+ + ACP + Decanoate in the cytosol. fatty-acyl-ACP hydrolase (EC 3.1.2.14), no gene assigned. KEGG R08158; MetaNetX MNXR111735.
- H2O + Myristoyl-ACP → H+ + ACP + Myristic acid in the cytosol. fatty-acyl-ACP hydrolase (EC 3.1.2.14), no gene assigned. KEGG R08159; MetaNetX MNXR111736.
- H2O + Octadecanoyl-ACP → H+ + ACP + ocdca in the cytosol. fatty-acyl-ACP hydrolase (EC 3.1.2.14), no gene assigned.
- 12 H+ + 8 NADPH + 4 Malonyl-acyl-carrierprotein- + Iso-C6:0 ACP → 4 H2O + 4 CO2 + 8 NADP + 4 ACP + Iso-C14:0 ACP in the cytosol. b-ketoacyl synthetase (Iso-C14:0) (EC 2.3.1.179, 2.3.1.41), encoded by NZ_AP017367_1_3902520_3903743.
- 12 H+ + 8 NADPH + 4 Malonyl-acyl-carrierprotein- + Iso-C7:0 ACP → 4 H2O + 4 CO2 + 8 NADP + 4 ACP + iso-C15:0 ACP in the cytosol. b-ketoacyl synthetase (Iso-C15:0) (EC 2.3.1.179, 2.3.1.41), encoded by NZ_AP017367_1_3902520_3903743.
- 15 H+ + 10 NADPH + 5 Malonyl-acyl-carrierprotein- + Fatty Acid (n-C5:0 ACP) → 5 H2O + 5 CO2 + 10 NADP + 5 ACP + pentadecanoyl-ACP (n-C15:0ACP) in the cytosol. b-ketoacyl synthetase (C15:0) (EC 2.3.1.179, 2.3.1.41), encoded by NZ_AP017367_1_3902520_3903743.
- 15 H+ + 10 NADPH + 5 Malonyl-acyl-carrierprotein- + Iso-C6:0 ACP → 5 H2O + 5 CO2 + 10 NADP + 5 ACP + Iso-C16:0 ACP in the cytosol. b-ketoacyl synthetase (Iso-C16:0) (EC 2.3.1.179, 2.3.1.41), encoded by NZ_AP017367_1_3902520_3903743.
- 18 H+ + 12 NADPH + 6 Malonyl-acyl-carrierprotein- + Fatty Acid (n-C5:0 ACP) → 6 H2O + 6 CO2 + 12 NADP + 6 ACP + heptadecanoyl-ACP (n-C17:0ACP) in the cytosol. b-ketoacyl synthetase (C17:0) (EC 2.3.1.179, 2.3.1.41), encoded by NZ_AP017367_1_3902520_3903743.
- H+ + Malonyl-acyl-carrierprotein- → CO2 + Acetyl-ACP in the cytosol. MALONYL-ACPDECARBOX-RXN (EC 2.3.1.179, 2.3.1.41), encoded by NZ_AP017367_1_3902520_3903743.
- H+ + Malonyl-acyl-carrierprotein- + Acetyl-ACP → CO2 + Acetoacetyl-ACP + ACP in the cytosol. Acyl-[acyl-carrier-protein]:malonyl-[acyl-carrier-protein] C-acyltransferase (decarboxylating) (EC 2.3.1.179, 2.3.1.41), encoded by NZ_AP017367_1_3902520_3903743 or NZ_AP017367_1_648663_650432 or NZ_AP017367_1_808403_807441. KEGG R04355; MetaNetX MNXR100912.
- H2O + Stearoyl-[acyl-carrier protein] → H+ + ACP + ocdca in the cytosol. RXN-9548 (EC 3.1.2.14), no gene assigned.

Genes: NZ_AP017367_1_259765_259325, NZ_AP017367_1_648663_650432, NZ_AP017367_1_3282122_3281394, NZ_AP017367_1_3902520_3903743, NZ_AP017367_1_808403_807441, NZ_AP017367_1_1185278_1186039, NZ_AP017367_1_1132494_1134830, NZ_AP017367_1_3479093_3476793

Subsystem: tetradecanoate biosynthesis (mitochondria)